One subsystem of model_thermotolerans_curado (saranicolesousa/S4WC), a genome-scale metabolic model of an organism or community that the file does not name: 445 reactions and 5 genes (part 1 of 2).
The model file names no subsystems; reactions are grouped by the subsystem or pathway that their identifiers have in BiGG, VMH, KEGG or MetaCyc, so a group may be only a fragment of its pathway.

1. sn-glycerol 3-phosphate:ubiquinone oxidoreductase (1.1.5.3)
   sn-glycerol 3-phosphate(2-) [cytosol] + ubiquinone-6 [mitochondrion] → glycerone phosphate [cytosol] + ubiquinol-6 [mitochondrion]
   Genes: XP_002553524.1

2. NADH:ubiquinone oxidoreductase (1.6.5.2|1.6.5.9|1.6.5.11 )
   ubiquinone-6 [mitochondrion] + NADH(2-) [cytosol] + H+ [cytosol] → NAD(1-) [cytosol] + ubiquinol-6 [mitochondrion]
   Genes: XP_002556537.1

3. deoxyhypusine synthase, cytosolic/mitochondrial, EC 2.5.1.46
   spermidine(3+) [cytosol] + H2O [cytosol] + ubiquinone-6 [mitochondrion] → 4-ammoniobutanal [cytosol] + trimethylenediaminium(2+) [cytosol] + ubiquinol-6 [mitochondrion]
   Genes: XP_002556492.1

4. 4-ammoniobutanal transport
   4-ammoniobutanal [cytosol] ⇌ 4-ammoniobutanal [mitochondrion]

5. 4-ammoniobutanal export
   4-ammoniobutanal [cytosol] ⇌ 4-ammoniobutanal [extracellular]

6. ATP maintenance (3.6.1.5|3.6.3.6), EC 3.6.3.17
   ATP(4-) [cytosol] + H2O [cytosol] → ADP(3-) [cytosol] + H+ [extracellular] + phosphate [cytosol]
   Genes: XP_002553825.1

7. L-cysteate(1-) export
   ATP(4-) [cytosol] + H2O [cytosol] + L-cysteate(1-) [extracellular] ⇌ ADP(3-) [cytosol] + H+ [cytosol] + L-cysteate(1-) [cytosol] + phosphate [cytosol]

8. hydrogenphosphate export
   ATP(4-) [cytosol] + H2O [cytosol] + sphinganine(1+) [cytosol] ⇌ ADP(3-) [cytosol] + H+ [cytosol] + phosphate [cytosol] + sphinganine(1+) [extracellular]

9. hydrogenphosphate export
   ATP(4-) [cytosol] + H2O [cytosol] + sphingosine(1+) [cytosol] ⇌ ADP(3-) [cytosol] + H+ [cytosol] + phosphate [cytosol] + sphingosine(1+) [extracellular]

10. artificial
   0.026 cardiolipin 1 g (monounsaturated) [mitochondrion] + 0.0145 phosphatidate 1 g (monounsaturated) [cytosol] + 0.3946 Phosphocholine 1 g (monounsaturated) [cytosol] + 0.3372 phosphatidylethanolamine 1 g (monounsaturated) [cytosol] + 0.0425 phosphoserine 1 g (monounsaturated) [cytosol] + 0.1853 1-phosphatidyl-1D-myo-inositol 1 gram (monounsaturated) [cytosol] → phospholipid 1 g [cytosol]

11. ash 1 g export
   ash 1 g [extracellular] → ash 1 g [cytosol]

12. butanoate transport
   butyrate [cytosol] ⇌ butyrate [mitochondrion]

13. hexanoate transport
   hexanoate [cytosol] ⇌ hexanoate [mitochondrion]

14. hydrogencarbonate transport
   hydrogencarbonate [nucleus] ⇌ hydrogencarbonate [cytosol]

15. decanoate transport
   decanoate [cytosol] ⇌ decanoate [mitochondrion]

16. dodecanoate transport
   dodecanoate [cytosol] ⇌ dodecanoate [mitochondrion]

17. (9Z.12Z.15Z)-alpha-linolenoyl-CoA export
   (9Z,12Z,15Z)-alpha-linolenate [cytosol] ⇌ (9Z,12Z,15Z)-alpha-linolenate [extracellular]

18. hexacosanoyl-CoA transport
   hexacosanoyl-CoA [cytosol] ⇌ hexacosanoyl-CoA [endoplasmic reticulum]

19. stearoyl-CoA(4-) transport
   stearoyl-CoA(4-) [cytosol] ⇌ stearoyl-CoA(4-) [endoplasmic reticulum]

20. malonyl-CoA transport
   malonyl-CoA(5-) [cytosol] ⇌ malonyl-CoA(5-) [endoplasmic reticulum]

21. dethiobiotin(1-) transport
   dethiobiotin(1-) [cytosol] ⇌ dethiobiotin(1-) [mitochondrion]

22. 5'-deoxyadenosine transport
   5'-deoxyadenosine [cytosol] ⇌ 5'-deoxyadenosine [mitochondrion]

23. S-adenosyl-4-methylthio-2-oxobutanoate export
   S-adenosyl-4-methylthio-2-oxobutanoate [cytosol] ⇌ S-adenosyl-4-methylthio-2-oxobutanoate [extracellular]

24. 9xi-episterol transport
   9xi-episterol [lipid particle] ⇌ 9xi-episterol [cytosol]

25. 9xi-episteroll transport
   9xi-episterol [cytosol] ⇌ 9xi-episterol [endoplasmic reticulum]

26. 9xi-episterol export_1_1_1_1_0_1_1_1_1_0_1_1_1_1_0_1_1_1_1_1_1_1_1_1_0
   9xi-episterol [extracellular] ⇌ 9xi-episterol [cytosol]

27. ergosterol transport
   ergosterol [lipid particle] ⇌ ergosterol [cytosol]

28. ergosterol transport
   ergosterol [cytosol] ⇌ ergosterol [endoplasmic reticulum]

29. Ergosterol export
   ergosterol [extracellular] ⇌ ergosterol [cytosol]

30. Lanosterol transport
   lanosterol [lipid particle] ⇌ lanosterol [cytosol]

31. lanosterol transport
   lanosterol [cytosol] ⇌ lanosterol [endoplasmic reticulum]

32. Lanosterol export_0_1_1_0_1_0_1_1_0_1_0_1_1_0_1_0_1_1_0_1_0_1_1_0_1
   lanosterol [extracellular] ⇌ lanosterol [cytosol]

33. fecosterol transport
   fecosterol [lipid particle] ⇌ fecosterol [cytosol]

34. fecosterol transport
   fecosterol [cytosol] ⇌ fecosterol [endoplasmic reticulum]

35. fecosterol export
   fecosterol [extracellular] ⇌ fecosterol [cytosol]

36. zymosterol ester transport
   zymosterol ester [lipid particle] ⇌ zymosterol ester [cytosol]

37. zymosterol ester transport
   zymosterol ester [cytosol] ⇌ zymosterol ester [endoplasmic reticulum]

38. zymosterol ester export_1_1_1_0_1_1_1_1_0_1_1_1_1_0_1_1_1_1_0_1_1_1_1_0_1
   zymosterol ester [extracellular] ⇌ zymosterol ester [cytosol]

39. ergosterol ester transport
   ergosteryl ester [lipid particle] ⇌ ergosterol ester [cytosol]

40. ergosterol ester transport
   ergosterol ester [cytosol] ⇌ ergosteryl ester [endoplasmic reticulum]

41. ergosterol ester export_0_1_1_0_0_0_1_1_0_0_0_1_1_0_0_0_1_1_0_0_0_1_1_0_0
   ergosterol ester [extracellular] ⇌ ergosterol ester [cytosol]

42. episterol ester transport
   episterol ester [lipid particle] ⇌ episterol ester [cytosol]

43. episterol ester transport
   episterol ester [cytosol] ⇌ episterol ester [endoplasmic reticulum]

44. episterol ester export
   episterol ester [extracellular] ⇌ episterol ester [cytosol]

45. fecosterol ester transport
   fecosterol ester [lipid particle] ⇌ fecosterol ester [cytosol]

46. fecosterol ester transport
   fecosterol ester [cytosol] ⇌ fecosterol ester [endoplasmic reticulum]

47. lanosterol ester transport
   lanosteryl ester [lipid particle] ⇌ lanosterol ester [cytosol]

48. lanosterol ester transport
   lanosterol ester [cytosol] ⇌ lanosteryl ester [endoplasmic reticulum]

49. lanosterol ester export_1_1_1_0_0_1_1_1_0_0_1_1_1_0_0_1_1_1_0_0_1_1_1_0_0
   lanosterol ester [extracellular] ⇌ lanosterol ester [cytosol]

50. siroheme export
   siroheme(8-) [cytosol] ⇌ siroheme(8-) [extracellular]

51. ferricytochrome c transport
   ferricytochrome c [cytosol] ⇌ ferricytochrome c [mitochondrion]

52. ferrocytochrome c transport
   ferrocytochrome c [cytosol] ⇌ ferrocytochrome c [mitochondrion]

53. octanoate transport
   octanoate [cytosol] ⇌ octanoate [mitochondrion]

54. pseudouridine export
   pseudouridine [cytosol] ⇌ pseudouridine [extracellular]

55. Chitosan export
   chitosan [cytosol] ⇌ chitosan [extracellular]

56. fatty acid transport
   fatty acid [lipid particle] ⇌ fatty acid [cytosol]

57. Fatty acid transport
   fatty acid [cytosol] ⇌ fatty acid [mitochondrion]

58. acyl-CoA transport
   acyl-CoA [cytosol] ⇌ acyl-CoA [mitochondrion]

59. acyl-CoA transport
   acyl-CoA [cytosol] ⇌ acyl-CoA [endoplasmic reticulum]

60. oxaloacetate(2-) transport
   oxaloacetate(2-) [cytosol] ⇌ oxaloacetate(2-) [peroxisome]

61. ceramide C (C26) export
   ceramide D (C26) [cytosol] ⇌ ceramide D (C26) [extracellular]

62. acyl-CoA transport to peroxisome
   hexacosanoyl-CoA [cytosol] + ATP(4-) [cytosol] + 2 H2O [cytosol] → cerotate [peroxisome] + ADP(3-) [cytosol] + coenzyme A(4-) [peroxisome] + phosphate [cytosol] + 2 H+ [cytosol]

63. coenzyme A(4-) transport
   coenzyme A(4-) [cytosol] ⇌ coenzyme A(4-) [peroxisome]

64. acyl-CoA transport to mitochondria
   ATP(4-) [cytosol] + palmitoyl-CoA(4-) [cytosol] + 2 H2O [cytosol] → palmitate [mitochondrion] + ADP(3-) [cytosol] + phosphate [cytosol] + coenzyme A(4-) [mitochondrion] + 2 H+ [cytosol]

65. acyl-CoA transport to peroxisome
   (9Z,12Z,15Z)-alpha-linolenoyl-CoA [cytosol] + ATP(4-) [cytosol] + 2 H2O [cytosol] → (9Z,12Z,15Z)-alpha-linolenate [peroxisome] + ADP(3-) [cytosol] + coenzyme A(4-) [peroxisome] + phosphate [cytosol] + H+ [cytosol]

66. acyl-CoA transport to peroxisome
   (9Z)-palmitoleoyl-CoA [cytosol] + ATP(4-) [cytosol] + 2 H2O [cytosol] → (9Z)-hexadecenoate [peroxisome] + ADP(3-) [cytosol] + coenzyme A(4-) [peroxisome] + phosphate [cytosol] + 2 H+ [cytosol]

67. acyl-CoA transport to peroxisome
   (9Z)-oleoyl-CoA [cytosol] + ATP(4-) [cytosol] + 2 H2O [cytosol] → (9Z)-oleate [peroxisome] + ADP(3-) [cytosol] + coenzyme A(4-) [peroxisome] + phosphate [cytosol] + 2 H+ [cytosol]

68. 10-formyltetrahydrofolate(2-) transport
   10-formyltetrahydrofolate(2-) [mitochondrion] ⇌ 10-formyltetrahydrofolate(2-) [cytosol]

69. meso-butane-2.3-diol export
   meso-butane-2,3-diol [cytosol] ⇌ meso-butane-2,3-diol [extracellular]

70. 2-Oxobutanoate export
   2-oxobutanoate [cytosol] ⇌ 2-oxobutanoate [extracellular]

71. 2-Oxobutanoate transport
   2-oxobutanoate [cytosol] ⇌ 2-oxobutanoate [mitochondrion]

72. 2-oxoadipate(2-) transport
   2-oxoadipate(2-) [mitochondrion] → 2-oxoadipate(2-) [cytosol]

73. 2-oxoglutarate(2-)/2-oxoadipate(2-) transport
   2-oxoadipate(2-) [mitochondrion] + 2-oxoglutarate [cytosol] ⇌ 2-oxoadipate(2-) [cytosol] + 2-oxoglutarate [mitochondrion]

74. 2-oxoglutarate(2-)/(S)-malate(2-) transport
   2-oxoglutarate [cytosol] + (S)-malate [mitochondrion] ⇌ 2-oxoglutarate [mitochondrion] + (S)-malate [cytosol]

75. (S)-malate(2-)/citrate(3-) transport
   citrate(3-) [cytosol] + (S)-malate [mitochondrion] ⇌ citrate(3-) [mitochondrion] + (S)-malate [cytosol]

76. 2-oxoglutarate(2-) transport
   2-oxoglutarate [cytosol] + citrate(3-) [mitochondrion] → 2-oxoglutarate [mitochondrion] + citrate(3-) [cytosol]

77. citrate/isocitric acid transport
   citrate(3-) [cytosol] + isocitric acid [mitochondrion] ⇌ citrate(3-) [mitochondrion] + isocitric acid [cytosol]

78. isocitric acid export_0_0_1_1_0_0_0_1_1_0_0_0_1_1_0_0_0_1_1_0_0_0_1_1_0
   isocitric acid [extracellular] + H+ [extracellular] ⇌ H+ [cytosol] + isocitric acid [cytosol]

79. citrate(3-) export
   citrate(3-) [extracellular] + H+ [extracellular] ⇌ citrate(3-) [cytosol] + H+ [cytosol]

80. (S)-malate(2-) transport
   (S)-malate [cytosol] + succinate(2-) [mitochondrion] ⇌ (S)-malate [mitochondrion] + succinate(2-) [cytosol]

81. succinate(2-) transport (1.3.99.1)
   fumarate(2-) [mitochondrion] + succinate(2-) [cytosol] ⇌ fumarate(2-) [cytosol] + succinate(2-) [mitochondrion]

82. fumarate(2-) export
   fumarate(2-) [extracellular] + 2 H+ [extracellular] ⇌ fumarate(2-) [cytosol] + 2 H+ [cytosol]

83. succ x t
   H+ [peroxisome] + succinate(2-) [peroxisome] ⇌ H+ [cytosol] + succinate(2-) [cytosol]

84. succ x t
   phosphate [cytosol] + succinate(2-) [peroxisome] ⇌ phosphate [peroxisome] + succinate(2-) [cytosol]

85. succinate(2-) export_1_1_1_0_1_1_1_1_1_1_1_1_1_1_1_1_1_1_0
   2 H+ [extracellular] + succinate(2-) [extracellular] ⇌ 2 H+ [cytosol] + succinate(2-) [cytosol]

86. succ 0 1 1 0 1 0 1 1 0 1 0 1 1 0 1 0 1 1 0
   succinate(2-) [peroxisome] ⇌ succinate(2-) [cytosol]

87. succinate(2-) transport_0_0_0_0_0_1_1_1_1_1_0_0_0_0_0_0_0_0_0_0_0_0_0_0_0
   phosphate [mitochondrion] + succinate(2-) [cytosol] → phosphate [cytosol] + succinate(2-) [mitochondrion]

88. acon C x t
   cis-aconitate(3-) [peroxisome] + (S)-malate [cytosol] ⇌ cis-aconitate(3-) [cytosol] + (S)-malate [peroxisome]

89. acon C x t
   cis-aconitate(3-) [peroxisome] ⇌ cis-aconitate(3-) [cytosol]

90. acon C r t
   cis-aconitate(3-) [endoplasmic reticulum] + (S)-malate [cytosol] ⇌ cis-aconitate(3-) [cytosol] + (S)-malate [endoplasmic reticulum]

91. acon C r t
   cis-aconitate(3-) [endoplasmic reticulum] ⇌ cis-aconitate(3-) [cytosol]

92. (S)-malate(2-) transport_1_1_1_0_0_1_1_1_0_0_1_1_1_0_0
   (S)-malate [cytosol] + phosphate [mitochondrion] → (S)-malate [mitochondrion] + phosphate [cytosol]

93. (S)-malate export_1_1_1_0_1_1_1_1_0_1_1_1_1_0_1_1_1_1_0_1_1_1_1_0_1
   (S)-malate [cytosol] → (S)-malate [extracellular]

94. 3-Carboxy-3-hydroxy-4-methylpentanoate transport
   3-carboxy-3-hydroxy-4-methylpentanoate [cytosol] + H+ [cytosol] ⇌ 3-Carboxy-3-hydroxy-4-methylpentanoate [mitochondrion] + H+ [mitochondrion]

95. 3-(methylthio)propionate export
   H+ [cytosol] + 3-(methylthio)propionate [cytosol] ⇌ H+ [extracellular] + 3-(methylthio)propionate [extracellular]

96. 4-Methyl-2-oxopentanoate transport
   4-methyl-2-oxopentanoate [cytosol] ⇌ 4-methyl-2-oxopentanoate [mitochondrion]

97. 5-amino-4-oxopentanoate transport
   5-amino-4-oxopentanoate [cytosol] ⇌ 5-amino-4-oxopentanoate [mitochondrion]

98. Acetoacetate export
   acetoacetate [cytosol] ⇌ acetoacetate [extracellular]

99. Acetoacetate transport
   acetoacetate [cytosol] ⇌ acetoacetate [mitochondrion]

100. Acetaldehyde transport
   acetaldehyde [mitochondrion] ⇌ acetaldehyde [cytosol]

101. Acetaldehyde export_0_1_1_1_0_0_1_1_1_0_0_1_1_1_0_0_1_1_1_0_0_1_1_1_0
   acetaldehyde [cytosol] ⇌ acetaldehyde [extracellular]

102. ethyl acetate export
   ethyl acetate [cytosol] ⇌ ethyl acetate [extracellular]

103. N-Acetyl-D-glucosamine export
   N-acetyl-D-glucosamine [extracellular] ⇌ N-acetyl-D-glucosamine [cytosol]

104. holo-[acp] transport_1_1_1_1_1_0_1_1_1_0_0_1_1_1_0_0_1_1_1_0_0_1_1_1_0
   holo-[acp] [mitochondrion] ⇌ holo-[acp] [cytosol]

105. Acetate export
   acetate [cytosol] ⇌ acetate [extracellular]

106. S-adenosyl-L-homocysteine zwitterion transport
   S-adenosyl-L-homocysteine zwitterion [cytosol] ⇌ S-adenosyl-L-homocysteine zwitterion [mitochondrion]

107. L-alanine zwitterion transport
   L-alanine zwitterion [mitochondrion] → L-alanine zwitterion [cytosol]

108. L-alanine zwitterion export_1_1_1_0_1_1_1_1_0_1_1_1_1_0_1_1_1_1_0_1_1_1_1_0_1
   L-alanine zwitterion [extracellular] + H+ [extracellular] ⇌ L-alanine zwitterion [cytosol] + H+ [cytosol]

109. transport
   AMP(2-) [peroxisome] + ATP(4-) [cytosol] ⇌ AMP(2-) [cytosol] + ATP(4-) [peroxisome]

110. (R.R)-butane-2.3-diol export
   (R,R)-butane-2,3-diol [cytosol] ⇌ (R,R)-butane-2,3-diol [extracellular]

111. carbon dioxide export
   CO2 [extracellular] ⇌ CO2 [cytosol]

112. carbon dioxide transport
   CO2 [cytosol] ⇌ CO2 [mitochondrion]

113. carbon dioxide transport
   CO2 [nucleus] ⇌ CO2 [cytosol]

114. carbon dioxide transport
   CO2 [cytosol] ⇌ CO2 [peroxisome]

115. coenzyme A(4-) transport
   coenzyme A(4-) [cytosol] ⇌ coenzyme A(4-) [endoplasmic reticulum]

116. CMP(2-) transport
   CMP(2-) [mitochondrion] + CTP(4-) [cytosol] + 2 H+ [cytosol] → CMP(2-) [cytosol] + CTP(4-) [mitochondrion] + 2 H+ [mitochondrion]

117. CMP(2-) export_1_0_1_0_0_1_0_1_0_0_1_0_1_0_0_1_0_1_0_0_1_0_1_0_0
   CMP(2-) [extracellular] + H+ [extracellular] ⇌ CMP(2-) [cytosol] + H+ [cytosol]

118. Dihydroxyacetone export_1_1_1_1_1_1_1_1_0
   dihydroxyacetone [cytosol] ⇌ dihydroxyacetone [extracellular]

119. (R)-lactate export_1_1_1_1_1_1_1_1_0_1_1_1_1_0_1_1_1_1_0_1_1_1_1_0_1
   H+ [extracellular] + (R)-lactate [extracellular] ⇌ H+ [cytosol] + (R)-lactate [cytosol]

120. (R)-lactate transport
   H+ [cytosol] + (R)-lactate [cytosol] ⇌ H+ [mitochondrion] + (R)-lactate [mitochondrion]

121. ethylene glycol export
   ethylene glycol [extracellular] ⇌ ethylene glycol [cytosol]

122. Ethanol export_1_1_1_1_1_0_1_1_1_1_0_1_1_1_1_0_1_1_1_1_0_1_1_1_1
   ethanol [cytosol] ⇌ ethanol [extracellular]

123. ethanol transport
   ethanol [cytosol] ⇌ ethanol [mitochondrion]

124. octanoyl-[acp] transport_1_1_1_1_1_0_0_1_0_0_0_0_1_0_0_0_0_1_0_0_0_0_1_0_0
   octanoyl-[acp] [mitochondrion] → octanoyl-[acp] [cytosol]

125. iron(2+) export
   iron(2+) [extracellular] + 2 H+ [extracellular] ⇌ iron(2+) [cytosol] + 2 H+ [cytosol]

126. iron(2+) transport
   iron(2+) [cytosol] ⇌ iron(2+) [mitochondrion]

127. Formate transport
   formate [mitochondrion] ⇌ formate [cytosol]

128. Formate transport
   formate [cytosol] ⇌ formate [endoplasmic reticulum]

129. Formate export_1_1_1_0_1_1_1_1_0_1_1_1_1_0_1_1_1_1_0_1_1_1_1_0_1
   formate [extracellular] ⇌ formate [cytosol]

130. 2-trans.6-trans-farnesyl diphosphate(3-) transport
   2-trans,6-trans-farnesyl diphosphate(3-) [cytosol] ⇌ 2-trans,6-trans-farnesyl diphosphate(3-) [mitochondrion]

131. 2-trans.6-trans-farnesyl diphosphate(3-) transport
   2-trans,6-trans-farnesyl diphosphate(3-) [cytosol] ⇌ 2-trans,6-trans-farnesyl diphosphate(3-) [endoplasmic reticulum]

132. D-Fructose export
   D-fructose [extracellular] ⇌ D-fructose [cytosol]

133. D-Fructose export
   D-fructose [extracellular] + H+ [extracellular] ⇌ D-fructose [cytosol] + H+ [cytosol]

134. Glycolaldehyde export
   glycolaldehyde [extracellular] ⇌ glycolaldehyde [cytosol]

135. D-glucose export
   alpha-D-glucose [extracellular] ⇌ alpha-D-glucose [cytosol]

136. D-glucopyranuronate export
   D-glucopyranuronate [extracellular] ⇌ D-glucopyranuronate [cytosol]

137. Glyoxylate transport
   glyoxylate [cytosol] ⇌ glyoxylate [mitochondrion]

138. Glyoxylate transport
   glyoxylate [cytosol] ⇌ glyoxylate [peroxisome]

139. sn-glycerol 3-phosphate(2-) transport
   sn-glycerol 3-phosphate(2-) [cytosol] → sn-glycerol 3-phosphate(2-) [mitochondrion]

140. Glycerol export
   glycerol [cytosol] ⇌ glycerol [extracellular]

141. Reduced glutathione export
   reduced glutathione [extracellular] ⇌ reduced glutathione [cytosol]

142. glutathione transport
   oxidized glutathione [cytosol] + 2 reduced glutathione [mitochondrion] ⇌ oxidized glutathione [mitochondrion] + 2 reduced glutathione [cytosol]

143. water export
   H2O [extracellular] ⇌ H2O [cytosol]

144. water transport
   H2O [lipid particle] ⇌ H2O [cytosol]

145. water transport
   H2O [cytosol] ⇌ H2O [mitochondrion]

146. water transport
   H2O [nucleus] ⇌ H2O [cytosol]

147. water transport
   H2O [cytosol] ⇌ H2O [endoplasmic reticulum]

148. water transport_1_1_1_1_1_1_1_1_1_1_0_1_1_1_0
   H2O [peroxisome] ⇌ H2O [cytosol]

149. Hydrogen sulfide transport
   hydrogen sulfide [cytosol] ⇌ hydrogen sulfide [mitochondrion]

150. (2R)-homocitrate(3-) transport
   (2R)-homocitrate(3-) [cytosol] → (2R)-homocitrate(3-) [mitochondrion]

151. L-isoleucine zwitterion transport
   L-isoleucine zwitterion [mitochondrion] ⇌ L-isoleucine zwitterion [cytosol]

152. L-isoleucine zwitterion export_1_1_1_0_1_1_1_1_0_1_1_1_1_0_1_1_1_1_0_1_1_1_1_0_1
   L-isoleucine zwitterion [extracellular] + H+ [extracellular] ⇌ H+ [cytosol] + L-isoleucine zwitterion [cytosol]

153. 3-(indol-3-yl)pyruvate export
   3-(indol-3-yl)pyruvate [extracellular] ⇌ 3-(indol-3-yl)pyruvate [cytosol]

154. Inosine export
   H+ [extracellular] + inosine [extracellular] ⇌ H+ [cytosol] + inosine [cytosol]

155. isopentenyl diphosphate(3-) transport
   isopentenyl diphosphate [cytosol] ⇌ isopentenyl diphosphate [mitochondrion]

156. D-Mannose export
   D-mannose [extracellular] ⇌ D-mannose [cytosol]

157. D-Mannose export
   H+ [extracellular] + D-mannose [extracellular] ⇌ H+ [cytosol] + D-mannose [cytosol]

158. Methanol export
   methanol [extracellular] ⇌ methanol [cytosol]

159. Nicotinate export_1_1_1_1_1_1_1_1_1_1_1_1_1_1_1_1_1_1_0
   nicotinate [extracellular] ⇌ nicotinate [cytosol]

160. Ammonium export
   ammonium [extracellular] ⇌ ammonium [cytosol]

161. Ammonium transport
   ammonium [cytosol] ⇌ ammonium [mitochondrion]

162. dioxygen export
   dioxygen [extracellular] ⇌ dioxygen [cytosol]

163. dioxygen transport
   dioxygen [cytosol] ⇌ dioxygen [mitochondrion]

164. dioxygen transport
   dioxygen [cytosol] ⇌ dioxygen [endoplasmic reticulum]

165. methylsterol monooxygenase (1.14.18.9)
   4alpha-hydroxymethyl-5alpha-cholesta-8,24-dien-3beta-ol [endoplasmic reticulum] + 2 ferrocytochrome b5 [cytosol] + 2 H+ [endoplasmic reticulum] + dioxygen [endoplasmic reticulum] → 4alpha-formyl-5alpha-cholesta-8,24-dien-3beta-ol [endoplasmic reticulum] + 2 ferricytochrome b5 [cytosol] + 2 H2O [endoplasmic reticulum]
   Genes: XP_002553288.1

166. methylsterol monooxygenase (1.14.18.9)
   4alpha-formyl-5alpha-cholesta-8,24-dien-3beta-ol [endoplasmic reticulum] + 2 ferrocytochrome b5 [cytosol] + H+ [endoplasmic reticulum] + dioxygen [endoplasmic reticulum] → 2 ferricytochrome b5 [cytosol] + H2O [endoplasmic reticulum] + 4alpha-carboxy-5alpha-cholesta-8,24-dien-3beta-ol [endoplasmic reticulum]
   Genes: XP_002553288.1

167. methylsterol monooxygenase (1.14.18.9)
   4alpha-methylzymosterol [endoplasmic reticulum] + 2 ferrocytochrome b5 [cytosol] + 2 H+ [endoplasmic reticulum] + dioxygen [endoplasmic reticulum] → 4alpha-hydroxymethyl-5alpha-cholesta-8,24-dien-3beta-ol [endoplasmic reticulum] + 2 ferricytochrome b5 [cytosol] + H2O [endoplasmic reticulum]
   Genes: XP_002553288.1

168. methylsterol monooxygenase (1.14.18.9)
   4alpha-formyl-4beta-methyl-5alpha-cholesta-8,24-dien-3beta-ol [endoplasmic reticulum] + 2 ferrocytochrome b5 [cytosol] + H+ [endoplasmic reticulum] + dioxygen [endoplasmic reticulum] → 4beta-methylzymosterol-4alpha-carboxylate [endoplasmic reticulum] + 2 ferricytochrome b5 [cytosol] + H2O [endoplasmic reticulum]
   Genes: XP_002553288.1

169. methylsterol monooxygenase (1.14.18.9)
   4alpha-hydroxymethyl-4beta-methyl-5alpha-cholesta-8,24-dien-3beta-ol [endoplasmic reticulum] + 2 ferrocytochrome b5 [cytosol] + 2 H+ [endoplasmic reticulum] + dioxygen [endoplasmic reticulum] → 4alpha-formyl-4beta-methyl-5alpha-cholesta-8,24-dien-3beta-ol [endoplasmic reticulum] + 2 ferricytochrome b5 [cytosol] + 2 H2O [endoplasmic reticulum]
   Genes: XP_002553288.1

170. dioxygen transport
   dioxygen [cytosol] ⇌ dioxygen [peroxisome]

171. oxaloacetate(2-) transport
   H+ [cytosol] + oxaloacetate(2-) [cytosol] ⇌ H+ [mitochondrion] + oxaloacetate(2-) [mitochondrion]

172. D-pantetheine 4'-phosphate(2-) transport
   D-pantetheine 4'-phosphate(2-) [cytosol] ⇌ D-pantetheine 4'-phosphate(2-) [mitochondrion]

173. phosphatidate(2-) transport
   phosphatidate [cytosol] ⇌ phosphatidate [mitochondrion]

174. acyl-CoA transport to peroxisome
   (9Z,12Z)-linoleoyl-CoA [cytosol] + ATP(4-) [cytosol] + 2 H2O [cytosol] → (9Z,12Z)-linoleate [peroxisome] + ADP(3-) [cytosol] + coenzyme A(4-) [peroxisome] + phosphate [cytosol] + 2 H+ [cytosol]

175. hydrogenphosphate export
   H+ [extracellular] + phosphate [extracellular] ⇌ H+ [cytosol] + phosphate [cytosol]

176. hydrogenphosphate transport
   H+ [cytosol] + phosphate [cytosol] ⇌ H+ [mitochondrion] + phosphate [mitochondrion]

177. hydrogenphosphate transport
   H+ [cytosol] + phosphate [cytosol] ⇌ H+ [endoplasmic reticulum] + phosphate [endoplasmic reticulum]

178. propionate export
   H+ [extracellular] + propionate [cytosol] ⇌ H+ [cytosol] + propionate [extracellular]

179. propionate export
   propionate [cytosol] ⇌ propionate [extracellular]

180. propionate transport
   H+ [cytosol] + propionate [cytosol] ⇌ H+ [mitochondrion] + propionate [mitochondrion]

181. propionate transport
   propionate [cytosol] ⇌ propionate [mitochondrion]

182. protoporphyrinogen(2-) transport
   protoporphyrinogen(2-) [cytosol] ⇌ protoporphyrinogen(2-) [mitochondrion]

183. Pyruvate transport
   H+ [cytosol] + pyruvate [cytosol] ⇌ H+ [peroxisome] + pyruvate [peroxisome]

184. D-ribitol export
   D-ribitol [extracellular] ⇌ D-ribitol [cytosol]

185. D-ribitol export
   H+ [extracellular] + D-ribitol [extracellular] ⇌ H+ [cytosol] + D-ribitol [cytosol]

186. NADP(3-) transport
   NADP(3-) [cytosol] ⇌ NADP(3-) [endoplasmic reticulum]

187. NADPH(4-) transport
   NADPH(4-) [cytosol] ⇌ NADPH(4-) [endoplasmic reticulum]

188. D-Ribose export
   D-ribose [extracellular] ⇌ D-ribose [cytosol]

189. D-sorbitol export
   D-sorbitol [extracellular] ⇌ D-sorbitol [cytosol]

190. D-sorbitol export
   H+ [extracellular] + D-sorbitol [extracellular] ⇌ H+ [cytosol] + D-sorbitol [cytosol]

191. Sulfate export
   sulfate [extracellular] ⇌ sulfate [cytosol]

192. L-sorbopyranose export
   L-sorbopyranose [extracellular] ⇌ L-sorbopyranose [cytosol]

193. L-sorbopyranose export
   H+ [extracellular] + L-sorbopyranose [extracellular] ⇌ H+ [cytosol] + L-sorbopyranose [cytosol]

194. hydrogen transport
   H+ [nucleus] ⇌ H+ [cytosol]

195. hydrogen transport
   H+ [cytosol] ⇌ H+ [endoplasmic reticulum]

196. hydrogen transport_1_1_1_1_1_1_1_1_1_1_1_1_1_1_1_1_1_1_1_1_1_1_1_0_1
   H+ [cytosol] ⇌ H+ [peroxisome]

197. (6S)-5.6.7.8-tetrahydrofolate(2-) transport
   (6S)-5,6,7,8-tetrahydrofolate [cytosol] ⇌ (6S)-5,6,7,8-tetrahydrofolate [mitochondrion]

198. Thymine export
   H+ [extracellular] + thymine [cytosol] ⇌ H+ [cytosol] + thymine [extracellular]

199. alpha.alpha-trehalose export
   H+ [extracellular] + alpha,alpha-trehalose [extracellular] ⇌ H+ [cytosol] + alpha,alpha-trehalose [cytosol]

200. alpha.alpha-trehalose export
   alpha,alpha-trehalose [extracellular] ⇌ alpha,alpha-trehalose [cytosol]

201. tre x t
   H+ [peroxisome] + alpha,alpha-trehalose [peroxisome] ⇌ H+ [cytosol] + alpha,alpha-trehalose [cytosol]

202. tre x t
   alpha,alpha-trehalose [peroxisome] ⇌ alpha,alpha-trehalose [cytosol]

203. tre m t 1 1 1 1 1 0
   H+ [mitochondrion] + alpha,alpha-trehalose [mitochondrion] ⇌ H+ [cytosol] + alpha,alpha-trehalose [cytosol]

204. tre m t 1 1 1 1 1 0
   alpha,alpha-trehalose [mitochondrion] ⇌ alpha,alpha-trehalose [cytosol]

205. tre r t
   H+ [endoplasmic reticulum] + alpha,alpha-trehalose [endoplasmic reticulum] ⇌ H+ [cytosol] + alpha,alpha-trehalose [cytosol]

206. tre r t
   alpha,alpha-trehalose [endoplasmic reticulum] ⇌ alpha,alpha-trehalose [cytosol]

207. urea export
   Urea [extracellular] ⇌ Urea [cytosol]

208. UTP(4-) transport
   2 H+ [cytosol] + UMP(2-) [mitochondrion] + UTP(4-) [cytosol] ⇌ 2 H+ [mitochondrion] + UMP(2-) [cytosol] + UTP(4-) [mitochondrion]

209. UMP(2-) export_1_1_1_1_0_1_1_1_1_0_1_1_1_1_0_1_1_1_1_0_1_1_1_1_0
   H+ [extracellular] + UMP(2-) [extracellular] ⇌ H+ [cytosol] + UMP(2-) [cytosol]

210. zymosterol transport
   zymosterol [lipid particle] ⇌ zymosterol [cytosol]

211. zymosterol transport_1_1_1_0_0
   zymosterol [endoplasmic reticulum] ⇌ zymosterol [cytosol]

212. zymosterol export_0_1_1_0_1_0_1_1_0_1_0_1_1_0_1_0_1_1_0_1_0_1_1_0_1
   zymosterol [extracellular] ⇌ zymosterol [cytosol]

213. 2-Deoxy-D-ribose 5-phosphate export
   2-deoxy-D-ribose 5-phosphate [cytosol] → 2-deoxy-D-ribose 5-phosphate [extracellular]

214. 2-phosphonato-D-glycerate(3-) export_1_1_1_1_1_0_0_0_0_0_1_1_1_1_1_0_0_0_0_0
   2-phosphonato-D-glycerate(3-) [cytosol] → 2-phosphonato-D-glycerate(3-) [extracellular]

215. diphosphate(3-) transport
   diphosphate(3-) [peroxisome] ⇌ diphosphate(3-) [cytosol]

216. diphosphate(3-) export
   diphosphate(3-) [cytosol] → diphosphate(3-) [extracellular]

217. hexadecanal export
   hexadecanal [cytosol] → hexadecanal [extracellular]

218. 14-demethyllanosterol transport
   14-demethyllanosterol [endoplasmic reticulum] ⇌ 14-demethyllanosterol [cytosol]

219. 14-demethyllanosterol export_0_0_0_0_0_0_0_0_0_0_0_0_0_0_0_1_1_1_1_1_0_0_0_0_0
   14-demethyllanosterol [cytosol] → 14-demethyllanosterol [extracellular]

220. N-acetyl-L-glutamate(2-) transport
   N-acetyl-L-glutamate(2-) [mitochondrion] → N-acetyl-L-glutamate(2-) [cytosol]

221. N-acetyl-L-glutamate(2-) export
   N-acetyl-L-glutamate(2-) [cytosol] → N-acetyl-L-glutamate(2-) [extracellular]

222. cholesterol ester transport
   cholesterol ester [lipid particle] ⇌ cholesterol ester [cytosol]

223. Cholesterol ester export
   cholesterol ester [cytosol] ⇌ cholesterol ester [extracellular]

224. cholesterol transport
   cholesterol [lipid particle] ⇌ cholesterol [cytosol]

225. Cholesterol export
   cholesterol [cytosol] ⇌ cholesterol [extracellular]

226. Cholesterol transport_0_1_1_0_1_0_1_1_0_1_0_1_1_0_1_0_1_1_0_1_0_1_1_0_1
   cholesterol [cytosol] ⇌ cholesterol [endoplasmic reticulum]

227. thymd x t
   H+ [peroxisome] + thymidine [peroxisome] ⇌ H+ [cytosol] + thymidine [cytosol]

228. thymd x t
   thymidine [peroxisome] ⇌ thymidine [cytosol]

229. thymd m t
   H+ [mitochondrion] + thymidine [mitochondrion] ⇌ H+ [cytosol] + thymidine [cytosol]

230. thymd m t
   thymidine [mitochondrion] ⇌ thymidine [cytosol]

231. thymd r t
   H+ [endoplasmic reticulum] + thymidine [endoplasmic reticulum] ⇌ H+ [cytosol] + thymidine [cytosol]

Subsystem: Transport